ccme_p (ZOROLOLO/Chroococcidiopsis_GEM): toluene degradation to benzoate
Organism: an organism or community that the file does not name
8 reactions and 6 genes.

reaction | equation | compartment | EC | gene rule | PMID
rxn00957_c0: 4-hydroxybenzaldehyde:NAD+ oxidoreductase | H2O + NAD + p-Hydroxybenzaldehyde <=> 2 H+ + NADH + 4-Hydroxybenzoate | cytosol | 1.2.1.28 | NZ_CP083761_1_1101 or NZ_CP083761_1_3811 or NZ_CP083761_1_3982 | -
rxn01032_c0: Benzaldehyde:NAD+ oxidoreductase | H2O + NAD + Benzaldehyde <=> 2 H+ + NADH + Benzoate | cytosol | 1.2.1.28 | NZ_CP083761_1_1101 or NZ_CP083761_1_3811 | -
rxn01902_c0: Phenylethylalcohol:NAD+ oxidoreductase | NAD + 2-phenylethanol <=> H+ + NADH + alpha-Tolualdehyde | cytosol | 1.1.1.1 | NZ_CP083761_1_2855 or NZ_CP083761_1_3654 or NZ_CP083761_1_3656 | -
rxn02996_c0: 4-Hydroxyphenylethanol:NAD+ oxidoreductase | NAD + Tyrosol <=> H+ + NADH + 4-Hydroxyphenylacetaldehyde | cytosol | 1.1.1.1 | NZ_CP083761_1_2855 or NZ_CP083761_1_3654 or NZ_CP083761_1_3656 | -
rxn03601_c0: p-Methylbenzaldehyde:NADP+ oxidoreductase | H2O + NADP + p-Tolualdehyde <=> 2 H+ + NADPH + Toluate | cytosol | 1.2.1.28 | NZ_CP083761_1_1101 | -
rxn03934_c0: rxn03934 | H2O + NADP + o-Tolualdehyde <=> 2 H+ + NADPH + o-Toluate | cytosol | 1.2.1.28 | NZ_CP083761_1_1101 | -
rxn03935_c0: rxn03935 | H2O + NADP + m-Tolualdehyde <=> 2 H+ + NADPH + m-toluate | cytosol | 1.2.1.28 | NZ_CP083761_1_1101 | -
rxn07482_c0: 3-hydroxybenzaldehyde:NAD+ oxidoreductase | H2O + NAD + 3-Hydroxybenzaldehyde <=> 2 H+ + NADH + 3-Hydroxybenzoate | cytosol | 1.2.1.28 | NZ_CP083761_1_1101 or NZ_CP083761_1_3811 or NZ_CP083761_1_3982 | -

Genes: NZ_CP083761_1_1101, NZ_CP083761_1_3811, NZ_CP083761_1_3982, NZ_CP083761_1_2855, NZ_CP083761_1_3654, NZ_CP083761_1_3656